Model Exported from COBRA Toolbox (emilpaulitz/PCM): Lightreactions (part 18 of 21)
Organism: an organism or community that the file does not name
796 reactions and 101 genes.

696. photosystem II, EC 1.10.3.9
   2 H2O, water [chloroplast] + 4 H+, proton [chloroplast] + 4 Photon [chloroplast] + 2 Plastoquinone-9 [chloroplast] + 0.00851752 prot_G00051 [chloroplast] + 0.00847227 prot_G00218 [chloroplast] + 0.0043989 prot_G00343 [chloroplast] + 0.00585607 prot_G00358 [chloroplast] + 0.00354605 prot_G00440 [chloroplast] + 0.00411388 prot_G00501 [chloroplast] + 0.00334461 prot_G00683 [chloroplast] + 0.00721216 prot_G00953 [chloroplast] + 0.0106338 prot_G01359 [chloroplast] + 0.0118793 prot_G01581 [chloroplast] + 0.0170967 prot_G01602 [chloroplast] + 0.0033811 prot_G01625 [chloroplast] + 0.0254748 prot_G01672 [chloroplast] + 0.0144323 prot_P56761 [chloroplast] + 0.00342562 prot_P56779 [chloroplast] + 0.00150243 prot_P56781 [chloroplast] + 0.0025454 prot_P56782 [chloroplast] + 0.00239724 prot_P56790 [chloroplast] + 0.00163125 prot_P60129 [chloroplast] + 0.00139477 prot_P61839 [chloroplast] + 0.00161446 prot_P62095 [chloroplast] + 0.00152104 prot_P62100 [chloroplast] + 0.00138054 prot_P62109 [chloroplast] + 0.00172321 prot_P62113 [chloroplast] -> O2, oxygen [chloroplast] + 4 H+, proton [thylakoidLumen] + 2 Plastoquinol-9 [chloroplast]
   Genes: ATws_4_CG10400 and ATws_4_CG10820 and ATws_4_CG10830 and ATws_4_CG11260 and AtCg00070 and AtCg00080 and AtCg00220 and AtCg00270 and AtCg00300 and AtCg00550 and AtCg00560 and AtCg00570 and AtCg00580 and AtCg00690 and AtCg00700 and ATws_4_1G15590 and ATws_4_1G43070 and ATws_4_1G60760 and ATws_4_1G71530 and ATws_4_2G14110 and ATws_4_2G29430 and ATws_4_3G30190 and ATws_4_4G28450 and ATws_4_5G64980

697. photosystem II, EC 1.10.3.9
   2 H2O, water [chloroplast] + 4 H+, proton [chloroplast] + 4 Photon [chloroplast] + 2 Plastoquinone-9 [chloroplast] + 0.00851752 prot_G00051 [chloroplast] + 0.00847227 prot_G00218 [chloroplast] + 0.0043989 prot_G00343 [chloroplast] + 0.00585607 prot_G00358 [chloroplast] + 0.00354605 prot_G00440 [chloroplast] + 0.00411388 prot_G00501 [chloroplast] + 0.00334461 prot_G00683 [chloroplast] + 0.00721216 prot_G00953 [chloroplast] + 0.0106338 prot_G01359 [chloroplast] + 0.0118793 prot_G01575 [chloroplast] + 0.0033811 prot_G01577 [chloroplast] + 0.0170967 prot_G01602 [chloroplast] + 0.0254748 prot_G01667 [chloroplast] + 0.0144323 prot_P56761 [chloroplast] + 0.00342562 prot_P56779 [chloroplast] + 0.00150243 prot_P56781 [chloroplast] + 0.0025454 prot_P56782 [chloroplast] + 0.00239724 prot_P56790 [chloroplast] + 0.00163125 prot_P60129 [chloroplast] + 0.00139477 prot_P61839 [chloroplast] + 0.00161446 prot_P62095 [chloroplast] + 0.00152104 prot_P62100 [chloroplast] + 0.00138054 prot_P62109 [chloroplast] + 0.00172321 prot_P62113 [chloroplast] -> O2, oxygen [chloroplast] + 4 H+, proton [thylakoidLumen] + 2 Plastoquinol-9 [chloroplast]
   Genes: ATws_4_CG10180 and ATws_4_CG10290 and ATws_4_CG10720 and ATws_4_CG10820 and AtCg00070 and AtCg00080 and AtCg00220 and AtCg00270 and AtCg00300 and AtCg00550 and AtCg00560 and AtCg00570 and AtCg00580 and AtCg00690 and AtCg00700 and ATws_4_1G15590 and ATws_4_1G43070 and ATws_4_1G60760 and ATws_4_1G71530 and ATws_4_2G14110 and ATws_4_2G29430 and ATws_4_3G30190 and ATws_4_4G28450 and ATws_4_5G64980

698. photosystem II, EC 1.10.3.9
   2 H2O, water [chloroplast] + 4 H+, proton [chloroplast] + 4 Photon [chloroplast] + 2 Plastoquinone-9 [chloroplast] + 0.00851752 prot_G00051 [chloroplast] + 0.00847227 prot_G00218 [chloroplast] + 0.0043989 prot_G00343 [chloroplast] + 0.00585607 prot_G00358 [chloroplast] + 0.00354605 prot_G00440 [chloroplast] + 0.00411388 prot_G00501 [chloroplast] + 0.00334461 prot_G00683 [chloroplast] + 0.00721216 prot_G00953 [chloroplast] + 0.0106338 prot_G01359 [chloroplast] + 0.0118793 prot_G01581 [chloroplast] + 0.0170967 prot_G01602 [chloroplast] + 0.0033811 prot_G01625 [chloroplast] + 0.0254748 prot_G01667 [chloroplast] + 0.0144323 prot_P56761 [chloroplast] + 0.00342562 prot_P56779 [chloroplast] + 0.00150243 prot_P56781 [chloroplast] + 0.0025454 prot_P56782 [chloroplast] + 0.00239724 prot_P56790 [chloroplast] + 0.00163125 prot_P60129 [chloroplast] + 0.00139477 prot_P61839 [chloroplast] + 0.00161446 prot_P62095 [chloroplast] + 0.00152104 prot_P62100 [chloroplast] + 0.00138054 prot_P62109 [chloroplast] + 0.00172321 prot_P62113 [chloroplast] -> O2, oxygen [chloroplast] + 4 H+, proton [thylakoidLumen] + 2 Plastoquinol-9 [chloroplast]
   Genes: ATws_4_CG10290 and ATws_4_CG10820 and ATws_4_CG10830 and ATws_4_CG11260 and AtCg00070 and AtCg00080 and AtCg00220 and AtCg00270 and AtCg00300 and AtCg00550 and AtCg00560 and AtCg00570 and AtCg00580 and AtCg00690 and AtCg00700 and ATws_4_1G15590 and ATws_4_1G43070 and ATws_4_1G60760 and ATws_4_1G71530 and ATws_4_2G14110 and ATws_4_2G29430 and ATws_4_3G30190 and ATws_4_4G28450 and ATws_4_5G64980

699. photosystem II, EC 1.10.3.9
   2 H2O, water [chloroplast] + 4 H+, proton [chloroplast] + 4 Photon [chloroplast] + 2 Plastoquinone-9 [chloroplast] + 0.00851752 prot_G00051 [chloroplast] + 0.00847227 prot_G00218 [chloroplast] + 0.0043989 prot_G00343 [chloroplast] + 0.00585607 prot_G00358 [chloroplast] + 0.00354605 prot_G00440 [chloroplast] + 0.00411388 prot_G00501 [chloroplast] + 0.00334461 prot_G00683 [chloroplast] + 0.00721216 prot_G00953 [chloroplast] + 0.0106338 prot_G01359 [chloroplast] + 0.0170967 prot_G01574 [chloroplast] + 0.0118793 prot_G01575 [chloroplast] + 0.0033811 prot_G01625 [chloroplast] + 0.0254748 prot_G01667 [chloroplast] + 0.0144323 prot_P56761 [chloroplast] + 0.00342562 prot_P56779 [chloroplast] + 0.00150243 prot_P56781 [chloroplast] + 0.0025454 prot_P56782 [chloroplast] + 0.00239724 prot_P56790 [chloroplast] + 0.00163125 prot_P60129 [chloroplast] + 0.00139477 prot_P61839 [chloroplast] + 0.00161446 prot_P62095 [chloroplast] + 0.00152104 prot_P62100 [chloroplast] + 0.00138054 prot_P62109 [chloroplast] + 0.00172321 prot_P62113 [chloroplast] -> O2, oxygen [chloroplast] + 4 H+, proton [thylakoidLumen] + 2 Plastoquinol-9 [chloroplast]
   Genes: ATws_4_CG10180 and ATws_4_CG10290 and ATws_4_CG10710 and ATws_4_CG10830 and AtCg00070 and AtCg00080 and AtCg00220 and AtCg00270 and AtCg00300 and AtCg00550 and AtCg00560 and AtCg00570 and AtCg00580 and AtCg00690 and AtCg00700 and ATws_4_1G15590 and ATws_4_1G43070 and ATws_4_1G60760 and ATws_4_1G71530 and ATws_4_2G14110 and ATws_4_2G29430 and ATws_4_3G30190 and ATws_4_4G28450 and ATws_4_5G64980

700. photosystem II, EC 1.10.3.9
   2 H2O, water [chloroplast] + 4 H+, proton [chloroplast] + 4 Photon [chloroplast] + 2 Plastoquinone-9 [chloroplast] + 0.00851752 prot_G00051 [chloroplast] + 0.00847227 prot_G00218 [chloroplast] + 0.0043989 prot_G00343 [chloroplast] + 0.00585607 prot_G00358 [chloroplast] + 0.00354605 prot_G00440 [chloroplast] + 0.00411388 prot_G00501 [chloroplast] + 0.00334461 prot_G00683 [chloroplast] + 0.00721216 prot_G00953 [chloroplast] + 0.0106338 prot_G01359 [chloroplast] + 0.0118793 prot_G01575 [chloroplast] + 0.0170967 prot_G01588 [chloroplast] + 0.0033811 prot_G01625 [chloroplast] + 0.0254748 prot_G01672 [chloroplast] + 0.0144323 prot_P56761 [chloroplast] + 0.00342562 prot_P56779 [chloroplast] + 0.00150243 prot_P56781 [chloroplast] + 0.0025454 prot_P56782 [chloroplast] + 0.00239724 prot_P56790 [chloroplast] + 0.00163125 prot_P60129 [chloroplast] + 0.00139477 prot_P61839 [chloroplast] + 0.00161446 prot_P62095 [chloroplast] + 0.00152104 prot_P62100 [chloroplast] + 0.00138054 prot_P62109 [chloroplast] + 0.00172321 prot_P62113 [chloroplast] -> O2, oxygen [chloroplast] + 4 H+, proton [thylakoidLumen] + 2 Plastoquinol-9 [chloroplast]
   Genes: ATws_4_CG10180 and ATws_4_CG10400 and ATws_4_CG10590 and ATws_4_CG10830 and AtCg00070 and AtCg00080 and AtCg00220 and AtCg00270 and AtCg00300 and AtCg00550 and AtCg00560 and AtCg00570 and AtCg00580 and AtCg00690 and AtCg00700 and ATws_4_1G15590 and ATws_4_1G43070 and ATws_4_1G60760 and ATws_4_1G71530 and ATws_4_2G14110 and ATws_4_2G29430 and ATws_4_3G30190 and ATws_4_4G28450 and ATws_4_5G64980

701. photosystem II, EC 1.10.3.9
   2 H2O, water [chloroplast] + 4 H+, proton [chloroplast] + 4 Photon [chloroplast] + 2 Plastoquinone-9 [chloroplast] + 0.00851752 prot_G00051 [chloroplast] + 0.00847227 prot_G00218 [chloroplast] + 0.0043989 prot_G00343 [chloroplast] + 0.00585607 prot_G00358 [chloroplast] + 0.00354605 prot_G00440 [chloroplast] + 0.00411388 prot_G00501 [chloroplast] + 0.00334461 prot_G00683 [chloroplast] + 0.00721216 prot_G00953 [chloroplast] + 0.0106338 prot_G01359 [chloroplast] + 0.0118793 prot_G01554 [chloroplast] + 0.0254748 prot_G01565 [chloroplast] + 0.0170967 prot_G01602 [chloroplast] + 0.0033811 prot_G01625 [chloroplast] + 0.0144323 prot_P56761 [chloroplast] + 0.00342562 prot_P56779 [chloroplast] + 0.00150243 prot_P56781 [chloroplast] + 0.0025454 prot_P56782 [chloroplast] + 0.00239724 prot_P56790 [chloroplast] + 0.00163125 prot_P60129 [chloroplast] + 0.00139477 prot_P61839 [chloroplast] + 0.00161446 prot_P62095 [chloroplast] + 0.00152104 prot_P62100 [chloroplast] + 0.00138054 prot_P62109 [chloroplast] + 0.00172321 prot_P62113 [chloroplast] -> O2, oxygen [chloroplast] + 4 H+, proton [thylakoidLumen] + 2 Plastoquinol-9 [chloroplast]
   Genes: ATws_4_CG10110 and ATws_4_CG10240 and ATws_4_CG10820 and ATws_4_CG10830 and AtCg00070 and AtCg00080 and AtCg00220 and AtCg00270 and AtCg00300 and AtCg00550 and AtCg00560 and AtCg00570 and AtCg00580 and AtCg00690 and AtCg00700 and ATws_4_1G15590 and ATws_4_1G43070 and ATws_4_1G60760 and ATws_4_1G71530 and ATws_4_2G14110 and ATws_4_2G29430 and ATws_4_3G30190 and ATws_4_4G28450 and ATws_4_5G64980

702. photosystem II, EC 1.10.3.9
   2 H2O, water [chloroplast] + 4 H+, proton [chloroplast] + 4 Photon [chloroplast] + 2 Plastoquinone-9 [chloroplast] + 0.00851752 prot_G00051 [chloroplast] + 0.00847227 prot_G00218 [chloroplast] + 0.0043989 prot_G00343 [chloroplast] + 0.00585607 prot_G00358 [chloroplast] + 0.00354605 prot_G00440 [chloroplast] + 0.00411388 prot_G00501 [chloroplast] + 0.00334461 prot_G00683 [chloroplast] + 0.00721216 prot_G00953 [chloroplast] + 0.0106338 prot_G01359 [chloroplast] + 0.0033811 prot_G01577 [chloroplast] + 0.0170967 prot_G01602 [chloroplast] + 0.0118793 prot_G01611 [chloroplast] + 0.0254748 prot_G01672 [chloroplast] + 0.0144323 prot_P56761 [chloroplast] + 0.00342562 prot_P56779 [chloroplast] + 0.00150243 prot_P56781 [chloroplast] + 0.0025454 prot_P56782 [chloroplast] + 0.00239724 prot_P56790 [chloroplast] + 0.00163125 prot_P60129 [chloroplast] + 0.00139477 prot_P61839 [chloroplast] + 0.00161446 prot_P62095 [chloroplast] + 0.00152104 prot_P62100 [chloroplast] + 0.00138054 prot_P62109 [chloroplast] + 0.00172321 prot_P62113 [chloroplast] -> O2, oxygen [chloroplast] + 4 H+, proton [thylakoidLumen] + 2 Plastoquinol-9 [chloroplast]
   Genes: ATws_4_CG10030 and ATws_4_CG10400 and ATws_4_CG10720 and ATws_4_CG10820 and AtCg00070 and AtCg00080 and AtCg00220 and AtCg00270 and AtCg00300 and AtCg00550 and AtCg00560 and AtCg00570 and AtCg00580 and AtCg00690 and AtCg00700 and ATws_4_1G15590 and ATws_4_1G43070 and ATws_4_1G60760 and ATws_4_1G71530 and ATws_4_2G14110 and ATws_4_2G29430 and ATws_4_3G30190 and ATws_4_4G28450 and ATws_4_5G64980

703. photosystem II, EC 1.10.3.9
   2 H2O, water [chloroplast] + 4 H+, proton [chloroplast] + 4 Photon [chloroplast] + 2 Plastoquinone-9 [chloroplast] + 0.00851752 prot_G00051 [chloroplast] + 0.00847227 prot_G00218 [chloroplast] + 0.0043989 prot_G00343 [chloroplast] + 0.00585607 prot_G00358 [chloroplast] + 0.00354605 prot_G00440 [chloroplast] + 0.00411388 prot_G00501 [chloroplast] + 0.00334461 prot_G00683 [chloroplast] + 0.00721216 prot_G00953 [chloroplast] + 0.0106338 prot_G01359 [chloroplast] + 0.0170967 prot_G01574 [chloroplast] + 0.0118793 prot_G01611 [chloroplast] + 0.0033811 prot_G01625 [chloroplast] + 0.0254748 prot_G01672 [chloroplast] + 0.0144323 prot_P56761 [chloroplast] + 0.00342562 prot_P56779 [chloroplast] + 0.00150243 prot_P56781 [chloroplast] + 0.0025454 prot_P56782 [chloroplast] + 0.00239724 prot_P56790 [chloroplast] + 0.00163125 prot_P60129 [chloroplast] + 0.00139477 prot_P61839 [chloroplast] + 0.00161446 prot_P62095 [chloroplast] + 0.00152104 prot_P62100 [chloroplast] + 0.00138054 prot_P62109 [chloroplast] + 0.00172321 prot_P62113 [chloroplast] -> O2, oxygen [chloroplast] + 4 H+, proton [thylakoidLumen] + 2 Plastoquinol-9 [chloroplast]
   Genes: ATws_4_CG10030 and ATws_4_CG10400 and ATws_4_CG10710 and ATws_4_CG10830 and AtCg00070 and AtCg00080 and AtCg00220 and AtCg00270 and AtCg00300 and AtCg00550 and AtCg00560 and AtCg00570 and AtCg00580 and AtCg00690 and AtCg00700 and ATws_4_1G15590 and ATws_4_1G43070 and ATws_4_1G60760 and ATws_4_1G71530 and ATws_4_2G14110 and ATws_4_2G29430 and ATws_4_3G30190 and ATws_4_4G28450 and ATws_4_5G64980

704. photosystem II, EC 1.10.3.9
   2 H2O, water [chloroplast] + 4 H+, proton [chloroplast] + 4 Photon [chloroplast] + 2 Plastoquinone-9 [chloroplast] + 0.00851752 prot_G00051 [chloroplast] + 0.00847227 prot_G00218 [chloroplast] + 0.0043989 prot_G00343 [chloroplast] + 0.00585607 prot_G00358 [chloroplast] + 0.00354605 prot_G00440 [chloroplast] + 0.00411388 prot_G00501 [chloroplast] + 0.00334461 prot_G00683 [chloroplast] + 0.00721216 prot_G00953 [chloroplast] + 0.0106338 prot_G01359 [chloroplast] + 0.0170967 prot_G01602 [chloroplast] + 0.0118793 prot_G01611 [chloroplast] + 0.0033811 prot_G01625 [chloroplast] + 0.0254748 prot_G01667 [chloroplast] + 0.0144323 prot_P56761 [chloroplast] + 0.00342562 prot_P56779 [chloroplast] + 0.00150243 prot_P56781 [chloroplast] + 0.0025454 prot_P56782 [chloroplast] + 0.00239724 prot_P56790 [chloroplast] + 0.00163125 prot_P60129 [chloroplast] + 0.00139477 prot_P61839 [chloroplast] + 0.00161446 prot_P62095 [chloroplast] + 0.00152104 prot_P62100 [chloroplast] + 0.00138054 prot_P62109 [chloroplast] + 0.00172321 prot_P62113 [chloroplast] -> O2, oxygen [chloroplast] + 4 H+, proton [thylakoidLumen] + 2 Plastoquinol-9 [chloroplast]
   Genes: ATws_4_CG10030 and ATws_4_CG10290 and ATws_4_CG10820 and ATws_4_CG10830 and AtCg00070 and AtCg00080 and AtCg00220 and AtCg00270 and AtCg00300 and AtCg00550 and AtCg00560 and AtCg00570 and AtCg00580 and AtCg00690 and AtCg00700 and ATws_4_1G15590 and ATws_4_1G43070 and ATws_4_1G60760 and ATws_4_1G71530 and ATws_4_2G14110 and ATws_4_2G29430 and ATws_4_3G30190 and ATws_4_4G28450 and ATws_4_5G64980

705. photosystem II, EC 1.10.3.9
   2 H2O, water [chloroplast] + 4 H+, proton [chloroplast] + 4 Photon [chloroplast] + 2 Plastoquinone-9 [chloroplast] + 0.00851752 prot_G00051 [chloroplast] + 0.00847227 prot_G00218 [chloroplast] + 0.0043989 prot_G00343 [chloroplast] + 0.00585607 prot_G00358 [chloroplast] + 0.00354605 prot_G00440 [chloroplast] + 0.00411388 prot_G00501 [chloroplast] + 0.00334461 prot_G00683 [chloroplast] + 0.00721216 prot_G00953 [chloroplast] + 0.0106338 prot_G01359 [chloroplast] + 0.0254748 prot_G01565 [chloroplast] + 0.0118793 prot_G01575 [chloroplast] + 0.0033811 prot_G01577 [chloroplast] + 0.0170967 prot_G01602 [chloroplast] + 0.0144323 prot_P56761 [chloroplast] + 0.00342562 prot_P56779 [chloroplast] + 0.00150243 prot_P56781 [chloroplast] + 0.0025454 prot_P56782 [chloroplast] + 0.00239724 prot_P56790 [chloroplast] + 0.00163125 prot_P60129 [chloroplast] + 0.00139477 prot_P61839 [chloroplast] + 0.00161446 prot_P62095 [chloroplast] + 0.00152104 prot_P62100 [chloroplast] + 0.00138054 prot_P62109 [chloroplast] + 0.00172321 prot_P62113 [chloroplast] -> O2, oxygen [chloroplast] + 4 H+, proton [thylakoidLumen] + 2 Plastoquinol-9 [chloroplast]
   Genes: ATws_4_CG10180 and ATws_4_CG10240 and ATws_4_CG10720 and ATws_4_CG10820 and AtCg00070 and AtCg00080 and AtCg00220 and AtCg00270 and AtCg00300 and AtCg00550 and AtCg00560 and AtCg00570 and AtCg00580 and AtCg00690 and AtCg00700 and ATws_4_1G15590 and ATws_4_1G43070 and ATws_4_1G60760 and ATws_4_1G71530 and ATws_4_2G14110 and ATws_4_2G29430 and ATws_4_3G30190 and ATws_4_4G28450 and ATws_4_5G64980

706. photosystem II, EC 1.10.3.9
   2 H2O, water [chloroplast] + 4 H+, proton [chloroplast] + 4 Photon [chloroplast] + 2 Plastoquinone-9 [chloroplast] + 0.00851752 prot_G00051 [chloroplast] + 0.00847227 prot_G00218 [chloroplast] + 0.0043989 prot_G00343 [chloroplast] + 0.00585607 prot_G00358 [chloroplast] + 0.00354605 prot_G00440 [chloroplast] + 0.00411388 prot_G00501 [chloroplast] + 0.00334461 prot_G00683 [chloroplast] + 0.00721216 prot_G00953 [chloroplast] + 0.0106338 prot_G01359 [chloroplast] + 0.0254748 prot_G01565 [chloroplast] + 0.0170967 prot_G01574 [chloroplast] + 0.0118793 prot_G01575 [chloroplast] + 0.0033811 prot_G01625 [chloroplast] + 0.0144323 prot_P56761 [chloroplast] + 0.00342562 prot_P56779 [chloroplast] + 0.00150243 prot_P56781 [chloroplast] + 0.0025454 prot_P56782 [chloroplast] + 0.00239724 prot_P56790 [chloroplast] + 0.00163125 prot_P60129 [chloroplast] + 0.00139477 prot_P61839 [chloroplast] + 0.00161446 prot_P62095 [chloroplast] + 0.00152104 prot_P62100 [chloroplast] + 0.00138054 prot_P62109 [chloroplast] + 0.00172321 prot_P62113 [chloroplast] -> O2, oxygen [chloroplast] + 4 H+, proton [thylakoidLumen] + 2 Plastoquinol-9 [chloroplast]
   Genes: ATws_4_CG10180 and ATws_4_CG10240 and ATws_4_CG10710 and ATws_4_CG10830 and AtCg00070 and AtCg00080 and AtCg00220 and AtCg00270 and AtCg00300 and AtCg00550 and AtCg00560 and AtCg00570 and AtCg00580 and AtCg00690 and AtCg00700 and ATws_4_1G15590 and ATws_4_1G43070 and ATws_4_1G60760 and ATws_4_1G71530 and ATws_4_2G14110 and ATws_4_2G29430 and ATws_4_3G30190 and ATws_4_4G28450 and ATws_4_5G64980

707. photosystem II, EC 1.10.3.9
   2 H2O, water [chloroplast] + 4 H+, proton [chloroplast] + 4 Photon [chloroplast] + 2 Plastoquinone-9 [chloroplast] + 0.00851752 prot_G00051 [chloroplast] + 0.00847227 prot_G00218 [chloroplast] + 0.0043989 prot_G00343 [chloroplast] + 0.00585607 prot_G00358 [chloroplast] + 0.00354605 prot_G00440 [chloroplast] + 0.00411388 prot_G00501 [chloroplast] + 0.00334461 prot_G00683 [chloroplast] + 0.00721216 prot_G00953 [chloroplast] + 0.0106338 prot_G01359 [chloroplast] + 0.0118793 prot_G01554 [chloroplast] + 0.0170967 prot_G01574 [chloroplast] + 0.0033811 prot_G01577 [chloroplast] + 0.0254748 prot_G01672 [chloroplast] + 0.0144323 prot_P56761 [chloroplast] + 0.00342562 prot_P56779 [chloroplast] + 0.00150243 prot_P56781 [chloroplast] + 0.0025454 prot_P56782 [chloroplast] + 0.00239724 prot_P56790 [chloroplast] + 0.00163125 prot_P60129 [chloroplast] + 0.00139477 prot_P61839 [chloroplast] + 0.00161446 prot_P62095 [chloroplast] + 0.00152104 prot_P62100 [chloroplast] + 0.00138054 prot_P62109 [chloroplast] + 0.00172321 prot_P62113 [chloroplast] -> O2, oxygen [chloroplast] + 4 H+, proton [thylakoidLumen] + 2 Plastoquinol-9 [chloroplast]
   Genes: ATws_4_CG10110 and ATws_4_CG10400 and ATws_4_CG10710 and ATws_4_CG10720 and AtCg00070 and AtCg00080 and AtCg00220 and AtCg00270 and AtCg00300 and AtCg00550 and AtCg00560 and AtCg00570 and AtCg00580 and AtCg00690 and AtCg00700 and ATws_4_1G15590 and ATws_4_1G43070 and ATws_4_1G60760 and ATws_4_1G71530 and ATws_4_2G14110 and ATws_4_2G29430 and ATws_4_3G30190 and ATws_4_4G28450 and ATws_4_5G64980

708. photosystem II, EC 1.10.3.9
   2 H2O, water [chloroplast] + 4 H+, proton [chloroplast] + 4 Photon [chloroplast] + 2 Plastoquinone-9 [chloroplast] + 0.00851752 prot_G00051 [chloroplast] + 0.00847227 prot_G00218 [chloroplast] + 0.0043989 prot_G00343 [chloroplast] + 0.00585607 prot_G00358 [chloroplast] + 0.00354605 prot_G00440 [chloroplast] + 0.00411388 prot_G00501 [chloroplast] + 0.00334461 prot_G00683 [chloroplast] + 0.00721216 prot_G00953 [chloroplast] + 0.0106338 prot_G01359 [chloroplast] + 0.0118793 prot_G01554 [chloroplast] + 0.0033811 prot_G01577 [chloroplast] + 0.0170967 prot_G01602 [chloroplast] + 0.0254748 prot_G01667 [chloroplast] + 0.0144323 prot_P56761 [chloroplast] + 0.00342562 prot_P56779 [chloroplast] + 0.00150243 prot_P56781 [chloroplast] + 0.0025454 prot_P56782 [chloroplast] + 0.00239724 prot_P56790 [chloroplast] + 0.00163125 prot_P60129 [chloroplast] + 0.00139477 prot_P61839 [chloroplast] + 0.00161446 prot_P62095 [chloroplast] + 0.00152104 prot_P62100 [chloroplast] + 0.00138054 prot_P62109 [chloroplast] + 0.00172321 prot_P62113 [chloroplast] -> O2, oxygen [chloroplast] + 4 H+, proton [thylakoidLumen] + 2 Plastoquinol-9 [chloroplast]
   Genes: ATws_4_CG10110 and ATws_4_CG10290 and ATws_4_CG10720 and ATws_4_CG10820 and AtCg00070 and AtCg00080 and AtCg00220 and AtCg00270 and AtCg00300 and AtCg00550 and AtCg00560 and AtCg00570 and AtCg00580 and AtCg00690 and AtCg00700 and ATws_4_1G15590 and ATws_4_1G43070 and ATws_4_1G60760 and ATws_4_1G71530 and ATws_4_2G14110 and ATws_4_2G29430 and ATws_4_3G30190 and ATws_4_4G28450 and ATws_4_5G64980

709. photosystem II, EC 1.10.3.9
   2 H2O, water [chloroplast] + 4 H+, proton [chloroplast] + 4 Photon [chloroplast] + 2 Plastoquinone-9 [chloroplast] + 0.00851752 prot_G00051 [chloroplast] + 0.00847227 prot_G00218 [chloroplast] + 0.0043989 prot_G00343 [chloroplast] + 0.00585607 prot_G00358 [chloroplast] + 0.00354605 prot_G00440 [chloroplast] + 0.00411388 prot_G00501 [chloroplast] + 0.00334461 prot_G00683 [chloroplast] + 0.00721216 prot_G00953 [chloroplast] + 0.0106338 prot_G01359 [chloroplast] + 0.0254748 prot_G01565 [chloroplast] + 0.0118793 prot_G01581 [chloroplast] + 0.0170967 prot_G01602 [chloroplast] + 0.0033811 prot_G01625 [chloroplast] + 0.0144323 prot_P56761 [chloroplast] + 0.00342562 prot_P56779 [chloroplast] + 0.00150243 prot_P56781 [chloroplast] + 0.0025454 prot_P56782 [chloroplast] + 0.00239724 prot_P56790 [chloroplast] + 0.00163125 prot_P60129 [chloroplast] + 0.00139477 prot_P61839 [chloroplast] + 0.00161446 prot_P62095 [chloroplast] + 0.00152104 prot_P62100 [chloroplast] + 0.00138054 prot_P62109 [chloroplast] + 0.00172321 prot_P62113 [chloroplast] -> O2, oxygen [chloroplast] + 4 H+, proton [thylakoidLumen] + 2 Plastoquinol-9 [chloroplast]
   Genes: ATws_4_CG10240 and ATws_4_CG10820 and ATws_4_CG10830 and ATws_4_CG11260 and AtCg00070 and AtCg00080 and AtCg00220 and AtCg00270 and AtCg00300 and AtCg00550 and AtCg00560 and AtCg00570 and AtCg00580 and AtCg00690 and AtCg00700 and ATws_4_1G15590 and ATws_4_1G43070 and ATws_4_1G60760 and ATws_4_1G71530 and ATws_4_2G14110 and ATws_4_2G29430 and ATws_4_3G30190 and ATws_4_4G28450 and ATws_4_5G64980

710. photosystem II, EC 1.10.3.9
   2 H2O, water [chloroplast] + 4 H+, proton [chloroplast] + 4 Photon [chloroplast] + 2 Plastoquinone-9 [chloroplast] + 0.00851752 prot_G00051 [chloroplast] + 0.00847227 prot_G00218 [chloroplast] + 0.0043989 prot_G00343 [chloroplast] + 0.00585607 prot_G00358 [chloroplast] + 0.00354605 prot_G00440 [chloroplast] + 0.00411388 prot_G00501 [chloroplast] + 0.00334461 prot_G00683 [chloroplast] + 0.00721216 prot_G00953 [chloroplast] + 0.0106338 prot_G01359 [chloroplast] + 0.0118793 prot_G01554 [chloroplast] + 0.0170967 prot_G01574 [chloroplast] + 0.0033811 prot_G01625 [chloroplast] + 0.0254748 prot_G01667 [chloroplast] + 0.0144323 prot_P56761 [chloroplast] + 0.00342562 prot_P56779 [chloroplast] + 0.00150243 prot_P56781 [chloroplast] + 0.0025454 prot_P56782 [chloroplast] + 0.00239724 prot_P56790 [chloroplast] + 0.00163125 prot_P60129 [chloroplast] + 0.00139477 prot_P61839 [chloroplast] + 0.00161446 prot_P62095 [chloroplast] + 0.00152104 prot_P62100 [chloroplast] + 0.00138054 prot_P62109 [chloroplast] + 0.00172321 prot_P62113 [chloroplast] -> O2, oxygen [chloroplast] + 4 H+, proton [thylakoidLumen] + 2 Plastoquinol-9 [chloroplast]
   Genes: ATws_4_CG10110 and ATws_4_CG10290 and ATws_4_CG10710 and ATws_4_CG10830 and AtCg00070 and AtCg00080 and AtCg00220 and AtCg00270 and AtCg00300 and AtCg00550 and AtCg00560 and AtCg00570 and AtCg00580 and AtCg00690 and AtCg00700 and ATws_4_1G15590 and ATws_4_1G43070 and ATws_4_1G60760 and ATws_4_1G71530 and ATws_4_2G14110 and ATws_4_2G29430 and ATws_4_3G30190 and ATws_4_4G28450 and ATws_4_5G64980

711. photosystem II, EC 1.10.3.9
   2 H2O, water [chloroplast] + 4 H+, proton [chloroplast] + 4 Photon [chloroplast] + 2 Plastoquinone-9 [chloroplast] + 0.00851752 prot_G00051 [chloroplast] + 0.00847227 prot_G00218 [chloroplast] + 0.0043989 prot_G00343 [chloroplast] + 0.00585607 prot_G00358 [chloroplast] + 0.00354605 prot_G00440 [chloroplast] + 0.00411388 prot_G00501 [chloroplast] + 0.00334461 prot_G00683 [chloroplast] + 0.00721216 prot_G00953 [chloroplast] + 0.0106338 prot_G01359 [chloroplast] + 0.0118793 prot_G01554 [chloroplast] + 0.0170967 prot_G01588 [chloroplast] + 0.0033811 prot_G01625 [chloroplast] + 0.0254748 prot_G01672 [chloroplast] + 0.0144323 prot_P56761 [chloroplast] + 0.00342562 prot_P56779 [chloroplast] + 0.00150243 prot_P56781 [chloroplast] + 0.0025454 prot_P56782 [chloroplast] + 0.00239724 prot_P56790 [chloroplast] + 0.00163125 prot_P60129 [chloroplast] + 0.00139477 prot_P61839 [chloroplast] + 0.00161446 prot_P62095 [chloroplast] + 0.00152104 prot_P62100 [chloroplast] + 0.00138054 prot_P62109 [chloroplast] + 0.00172321 prot_P62113 [chloroplast] -> O2, oxygen [chloroplast] + 4 H+, proton [thylakoidLumen] + 2 Plastoquinol-9 [chloroplast]
   Genes: ATws_4_CG10110 and ATws_4_CG10400 and ATws_4_CG10590 and ATws_4_CG10830 and AtCg00070 and AtCg00080 and AtCg00220 and AtCg00270 and AtCg00300 and AtCg00550 and AtCg00560 and AtCg00570 and AtCg00580 and AtCg00690 and AtCg00700 and ATws_4_1G15590 and ATws_4_1G43070 and ATws_4_1G60760 and ATws_4_1G71530 and ATws_4_2G14110 and ATws_4_2G29430 and ATws_4_3G30190 and ATws_4_4G28450 and ATws_4_5G64980

712. photosystem II, EC 1.10.3.9
   2 H2O, water [chloroplast] + 4 H+, proton [chloroplast] + 4 Photon [chloroplast] + 2 Plastoquinone-9 [chloroplast] + 0.00851752 prot_G00051 [chloroplast] + 0.00847227 prot_G00218 [chloroplast] + 0.0043989 prot_G00343 [chloroplast] + 0.00585607 prot_G00358 [chloroplast] + 0.00354605 prot_G00440 [chloroplast] + 0.00411388 prot_G00501 [chloroplast] + 0.00334461 prot_G00683 [chloroplast] + 0.00721216 prot_G00953 [chloroplast] + 0.0106338 prot_G01359 [chloroplast] + 0.0254748 prot_G01565 [chloroplast] + 0.0170967 prot_G01602 [chloroplast] + 0.0118793 prot_G01611 [chloroplast] + 0.0033811 prot_G01625 [chloroplast] + 0.0144323 prot_P56761 [chloroplast] + 0.00342562 prot_P56779 [chloroplast] + 0.00150243 prot_P56781 [chloroplast] + 0.0025454 prot_P56782 [chloroplast] + 0.00239724 prot_P56790 [chloroplast] + 0.00163125 prot_P60129 [chloroplast] + 0.00139477 prot_P61839 [chloroplast] + 0.00161446 prot_P62095 [chloroplast] + 0.00152104 prot_P62100 [chloroplast] + 0.00138054 prot_P62109 [chloroplast] + 0.00172321 prot_P62113 [chloroplast] -> O2, oxygen [chloroplast] + 4 H+, proton [thylakoidLumen] + 2 Plastoquinol-9 [chloroplast]
   Genes: ATws_4_CG10030 and ATws_4_CG10240 and ATws_4_CG10820 and ATws_4_CG10830 and AtCg00070 and AtCg00080 and AtCg00220 and AtCg00270 and AtCg00300 and AtCg00550 and AtCg00560 and AtCg00570 and AtCg00580 and AtCg00690 and AtCg00700 and ATws_4_1G15590 and ATws_4_1G43070 and ATws_4_1G60760 and ATws_4_1G71530 and ATws_4_2G14110 and ATws_4_2G29430 and ATws_4_3G30190 and ATws_4_4G28450 and ATws_4_5G64980

713. photosystem II, EC 1.10.3.9
   2 H2O, water [chloroplast] + 4 H+, proton [chloroplast] + 4 Photon [chloroplast] + 2 Plastoquinone-9 [chloroplast] + 0.00851752 prot_G00051 [chloroplast] + 0.00847227 prot_G00218 [chloroplast] + 0.0043989 prot_G00343 [chloroplast] + 0.00585607 prot_G00358 [chloroplast] + 0.00354605 prot_G00440 [chloroplast] + 0.00411388 prot_G00501 [chloroplast] + 0.00334461 prot_G00683 [chloroplast] + 0.00721216 prot_G00953 [chloroplast] + 0.0106338 prot_G01359 [chloroplast] + 0.0170967 prot_G01574 [chloroplast] + 0.0118793 prot_G01575 [chloroplast] + 0.0033811 prot_G01577 [chloroplast] + 0.0254748 prot_G01667 [chloroplast] + 0.0144323 prot_P56761 [chloroplast] + 0.00342562 prot_P56779 [chloroplast] + 0.00150243 prot_P56781 [chloroplast] + 0.0025454 prot_P56782 [chloroplast] + 0.00239724 prot_P56790 [chloroplast] + 0.00163125 prot_P60129 [chloroplast] + 0.00139477 prot_P61839 [chloroplast] + 0.00161446 prot_P62095 [chloroplast] + 0.00152104 prot_P62100 [chloroplast] + 0.00138054 prot_P62109 [chloroplast] + 0.00172321 prot_P62113 [chloroplast] -> O2, oxygen [chloroplast] + 4 H+, proton [thylakoidLumen] + 2 Plastoquinol-9 [chloroplast]
   Genes: ATws_4_CG10180 and ATws_4_CG10290 and ATws_4_CG10710 and ATws_4_CG10720 and AtCg00070 and AtCg00080 and AtCg00220 and AtCg00270 and AtCg00300 and AtCg00550 and AtCg00560 and AtCg00570 and AtCg00580 and AtCg00690 and AtCg00700 and ATws_4_1G15590 and ATws_4_1G43070 and ATws_4_1G60760 and ATws_4_1G71530 and ATws_4_2G14110 and ATws_4_2G29430 and ATws_4_3G30190 and ATws_4_4G28450 and ATws_4_5G64980

714. photosystem II, EC 1.10.3.9
   2 H2O, water [chloroplast] + 4 H+, proton [chloroplast] + 4 Photon [chloroplast] + 2 Plastoquinone-9 [chloroplast] + 0.00851752 prot_G00051 [chloroplast] + 0.00847227 prot_G00218 [chloroplast] + 0.0043989 prot_G00343 [chloroplast] + 0.00585607 prot_G00358 [chloroplast] + 0.00354605 prot_G00440 [chloroplast] + 0.00411388 prot_G00501 [chloroplast] + 0.00334461 prot_G00683 [chloroplast] + 0.00721216 prot_G00953 [chloroplast] + 0.0106338 prot_G01359 [chloroplast] + 0.0118793 prot_G01575 [chloroplast] + 0.0033811 prot_G01577 [chloroplast] + 0.0170967 prot_G01588 [chloroplast] + 0.0254748 prot_G01672 [chloroplast] + 0.0144323 prot_P56761 [chloroplast] + 0.00342562 prot_P56779 [chloroplast] + 0.00150243 prot_P56781 [chloroplast] + 0.0025454 prot_P56782 [chloroplast] + 0.00239724 prot_P56790 [chloroplast] + 0.00163125 prot_P60129 [chloroplast] + 0.00139477 prot_P61839 [chloroplast] + 0.00161446 prot_P62095 [chloroplast] + 0.00152104 prot_P62100 [chloroplast] + 0.00138054 prot_P62109 [chloroplast] + 0.00172321 prot_P62113 [chloroplast] -> O2, oxygen [chloroplast] + 4 H+, proton [thylakoidLumen] + 2 Plastoquinol-9 [chloroplast]
   Genes: ATws_4_CG10180 and ATws_4_CG10400 and ATws_4_CG10590 and ATws_4_CG10720 and AtCg00070 and AtCg00080 and AtCg00220 and AtCg00270 and AtCg00300 and AtCg00550 and AtCg00560 and AtCg00570 and AtCg00580 and AtCg00690 and AtCg00700 and ATws_4_1G15590 and ATws_4_1G43070 and ATws_4_1G60760 and ATws_4_1G71530 and ATws_4_2G14110 and ATws_4_2G29430 and ATws_4_3G30190 and ATws_4_4G28450 and ATws_4_5G64980

715. photosystem II, EC 1.10.3.9
   2 H2O, water [chloroplast] + 4 H+, proton [chloroplast] + 4 Photon [chloroplast] + 2 Plastoquinone-9 [chloroplast] + 0.00851752 prot_G00051 [chloroplast] + 0.00847227 prot_G00218 [chloroplast] + 0.0043989 prot_G00343 [chloroplast] + 0.00585607 prot_G00358 [chloroplast] + 0.00354605 prot_G00440 [chloroplast] + 0.00411388 prot_G00501 [chloroplast] + 0.00334461 prot_G00683 [chloroplast] + 0.00721216 prot_G00953 [chloroplast] + 0.0106338 prot_G01359 [chloroplast] + 0.0118793 prot_G01575 [chloroplast] + 0.0170967 prot_G01588 [chloroplast] + 0.0033811 prot_G01625 [chloroplast] + 0.0254748 prot_G01667 [chloroplast] + 0.0144323 prot_P56761 [chloroplast] + 0.00342562 prot_P56779 [chloroplast] + 0.00150243 prot_P56781 [chloroplast] + 0.0025454 prot_P56782 [chloroplast] + 0.00239724 prot_P56790 [chloroplast] + 0.00163125 prot_P60129 [chloroplast] + 0.00139477 prot_P61839 [chloroplast] + 0.00161446 prot_P62095 [chloroplast] + 0.00152104 prot_P62100 [chloroplast] + 0.00138054 prot_P62109 [chloroplast] + 0.00172321 prot_P62113 [chloroplast] -> O2, oxygen [chloroplast] + 4 H+, proton [thylakoidLumen] + 2 Plastoquinol-9 [chloroplast]
   Genes: ATws_4_CG10180 and ATws_4_CG10290 and ATws_4_CG10590 and ATws_4_CG10830 and AtCg00070 and AtCg00080 and AtCg00220 and AtCg00270 and AtCg00300 and AtCg00550 and AtCg00560 and AtCg00570 and AtCg00580 and AtCg00690 and AtCg00700 and ATws_4_1G15590 and ATws_4_1G43070 and ATws_4_1G60760 and ATws_4_1G71530 and ATws_4_2G14110 and ATws_4_2G29430 and ATws_4_3G30190 and ATws_4_4G28450 and ATws_4_5G64980

716. photosystem II, EC 1.10.3.9
   2 H2O, water [chloroplast] + 4 H+, proton [chloroplast] + 4 Photon [chloroplast] + 2 Plastoquinone-9 [chloroplast] + 0.00851752 prot_G00051 [chloroplast] + 0.00847227 prot_G00218 [chloroplast] + 0.0043989 prot_G00343 [chloroplast] + 0.00585607 prot_G00358 [chloroplast] + 0.00354605 prot_G00440 [chloroplast] + 0.00411388 prot_G00501 [chloroplast] + 0.00334461 prot_G00683 [chloroplast] + 0.00721216 prot_G00953 [chloroplast] + 0.0106338 prot_G01359 [chloroplast] + 0.0118793 prot_G01554 [chloroplast] + 0.0254748 prot_G01565 [chloroplast] + 0.0033811 prot_G01577 [chloroplast] + 0.0170967 prot_G01602 [chloroplast] + 0.0144323 prot_P56761 [chloroplast] + 0.00342562 prot_P56779 [chloroplast] + 0.00150243 prot_P56781 [chloroplast] + 0.0025454 prot_P56782 [chloroplast] + 0.00239724 prot_P56790 [chloroplast] + 0.00163125 prot_P60129 [chloroplast] + 0.00139477 prot_P61839 [chloroplast] + 0.00161446 prot_P62095 [chloroplast] + 0.00152104 prot_P62100 [chloroplast] + 0.00138054 prot_P62109 [chloroplast] + 0.00172321 prot_P62113 [chloroplast] -> O2, oxygen [chloroplast] + 4 H+, proton [thylakoidLumen] + 2 Plastoquinol-9 [chloroplast]
   Genes: ATws_4_CG10110 and ATws_4_CG10240 and ATws_4_CG10720 and ATws_4_CG10820 and AtCg00070 and AtCg00080 and AtCg00220 and AtCg00270 and AtCg00300 and AtCg00550 and AtCg00560 and AtCg00570 and AtCg00580 and AtCg00690 and AtCg00700 and ATws_4_1G15590 and ATws_4_1G43070 and ATws_4_1G60760 and ATws_4_1G71530 and ATws_4_2G14110 and ATws_4_2G29430 and ATws_4_3G30190 and ATws_4_4G28450 and ATws_4_5G64980

717. photosystem II, EC 1.10.3.9
   2 H2O, water [chloroplast] + 4 H+, proton [chloroplast] + 4 Photon [chloroplast] + 2 Plastoquinone-9 [chloroplast] + 0.00851752 prot_G00051 [chloroplast] + 0.00847227 prot_G00218 [chloroplast] + 0.0043989 prot_G00343 [chloroplast] + 0.00585607 prot_G00358 [chloroplast] + 0.00354605 prot_G00440 [chloroplast] + 0.00411388 prot_G00501 [chloroplast] + 0.00334461 prot_G00683 [chloroplast] + 0.00721216 prot_G00953 [chloroplast] + 0.0106338 prot_G01359 [chloroplast] + 0.0118793 prot_G01554 [chloroplast] + 0.0254748 prot_G01565 [chloroplast] + 0.0170967 prot_G01574 [chloroplast] + 0.0033811 prot_G01625 [chloroplast] + 0.0144323 prot_P56761 [chloroplast] + 0.00342562 prot_P56779 [chloroplast] + 0.00150243 prot_P56781 [chloroplast] + 0.0025454 prot_P56782 [chloroplast] + 0.00239724 prot_P56790 [chloroplast] + 0.00163125 prot_P60129 [chloroplast] + 0.00139477 prot_P61839 [chloroplast] + 0.00161446 prot_P62095 [chloroplast] + 0.00152104 prot_P62100 [chloroplast] + 0.00138054 prot_P62109 [chloroplast] + 0.00172321 prot_P62113 [chloroplast] -> O2, oxygen [chloroplast] + 4 H+, proton [thylakoidLumen] + 2 Plastoquinol-9 [chloroplast]
   Genes: ATws_4_CG10110 and ATws_4_CG10240 and ATws_4_CG10710 and ATws_4_CG10830 and AtCg00070 and AtCg00080 and AtCg00220 and AtCg00270 and AtCg00300 and AtCg00550 and AtCg00560 and AtCg00570 and AtCg00580 and AtCg00690 and AtCg00700 and ATws_4_1G15590 and ATws_4_1G43070 and ATws_4_1G60760 and ATws_4_1G71530 and ATws_4_2G14110 and ATws_4_2G29430 and ATws_4_3G30190 and ATws_4_4G28450 and ATws_4_5G64980

718. photosystem II, EC 1.10.3.9
   2 H2O, water [chloroplast] + 4 H+, proton [chloroplast] + 4 Photon [chloroplast] + 2 Plastoquinone-9 [chloroplast] + 0.00851752 prot_G00051 [chloroplast] + 0.00847227 prot_G00218 [chloroplast] + 0.0043989 prot_G00343 [chloroplast] + 0.00585607 prot_G00358 [chloroplast] + 0.00354605 prot_G00440 [chloroplast] + 0.00411388 prot_G00501 [chloroplast] + 0.00334461 prot_G00683 [chloroplast] + 0.00721216 prot_G00953 [chloroplast] + 0.0106338 prot_G01359 [chloroplast] + 0.0170967 prot_G01574 [chloroplast] + 0.0033811 prot_G01577 [chloroplast] + 0.0118793 prot_G01611 [chloroplast] + 0.0254748 prot_G01672 [chloroplast] + 0.0144323 prot_P56761 [chloroplast] + 0.00342562 prot_P56779 [chloroplast] + 0.00150243 prot_P56781 [chloroplast] + 0.0025454 prot_P56782 [chloroplast] + 0.00239724 prot_P56790 [chloroplast] + 0.00163125 prot_P60129 [chloroplast] + 0.00139477 prot_P61839 [chloroplast] + 0.00161446 prot_P62095 [chloroplast] + 0.00152104 prot_P62100 [chloroplast] + 0.00138054 prot_P62109 [chloroplast] + 0.00172321 prot_P62113 [chloroplast] -> O2, oxygen [chloroplast] + 4 H+, proton [thylakoidLumen] + 2 Plastoquinol-9 [chloroplast]
   Genes: ATws_4_CG10030 and ATws_4_CG10400 and ATws_4_CG10710 and ATws_4_CG10720 and AtCg00070 and AtCg00080 and AtCg00220 and AtCg00270 and AtCg00300 and AtCg00550 and AtCg00560 and AtCg00570 and AtCg00580 and AtCg00690 and AtCg00700 and ATws_4_1G15590 and ATws_4_1G43070 and ATws_4_1G60760 and ATws_4_1G71530 and ATws_4_2G14110 and ATws_4_2G29430 and ATws_4_3G30190 and ATws_4_4G28450 and ATws_4_5G64980